Glycerophospholipid metabolism in Enterococcus avium ATCC 14025 (part 2 of 2)
Subsystem of AGORA 1.03 Enterococcus avium ATCC 14025, a genome-scale metabolic model of Enterococcus avium ATCC 14025. It holds 158 reactions and 29 genes.

81. anteisoheptadecanoyl-Diacylglycerol kinase (IAHDGK)
   1,2-Dianteisoheptadecanoyl-sn-glycerol + ATP -> ADP + H+ + 1,2-dianteisoheptadecanoyl-sn-glycerol 3-phosphate (14-methyl-hexadecanoyl, anteiso-C17)  (cytosol)
   Genes: g.29873.CDS.3043

82. isotetradecanoyl-glycerol-3-phosphate O-acyltransferase (G3PATI14)
   Glycerol 3-phosphate + H+ + fa1coa,Iso-C14:0 CoA Isotetradecanoyl-CoA -> 1-isotetradecanoyl-sn-glycerol 3-phosphate (12-methyl-tridecanoyl, iso-C14) + CoA  (cytosol)
   Genes: g.29873.CDS.902 and g.29873.CDS.4138

83. isotetradecanoyl-1-acylglycerol-3-phosphate O-acyltransferase (ACOAAGPATI14)
   1-isotetradecanoyl-sn-glycerol 3-phosphate (12-methyl-tridecanoyl, iso-C14) + fa1coa,Iso-C14:0 CoA Isotetradecanoyl-CoA -> CoA + H+ + 1,2-diisotetradecanoyl-sn-glycerol 3-phosphate (12-methyl-tridecanoyl, iso-C14)  (cytosol)
   Genes: g.29873.CDS.3576

84. isotetradecanoyl-phosphatidate cytidylyltransferase (DASYNI14)
   CTP + H+ + 1,2-diisotetradecanoyl-sn-glycerol 3-phosphate (12-methyl-tridecanoyl, iso-C14) -> CDP-1,2-diisotetradecanoylglycerol (12-methyl-tridecanoyl, iso-C14) + Diphosphate  (cytosol)
   Genes: g.29873.CDS.2341

85. isotetradecanoyl-CDPdiacylglycerolsn-glycerol-3-phosphate 3-phosphatidyltransferase (PGSAI14)
   CDP-1,2-diisotetradecanoylglycerol (12-methyl-tridecanoyl, iso-C14) + Glycerol 3-phosphate -> CMP + H+ + Phosphatidylglycerophosphate (12-methyltridecanoyl, iso-C14)  (cytosol)
   Genes: g.29873.CDS.636

86. isopentadecanoyl-glycerol-3-phosphate O-acyltransferase (G3PATI15)
   Glycerol 3-phosphate + H+ + fa3coa,Iso-C15:0 CoA Isopentadecanoyl-CoA -> 1-isopentadecanoyl-sn-glycerol 3-phosphate (13-methyl-tetradecanoyl, iso-C15) + CoA  (cytosol)
   Genes: g.29873.CDS.4138 and g.29873.CDS.902

87. isopentadecanoyl-1-acylglycerol-3-phosphate O-acyltransferase (ACOAAGPATI15)
   1-isopentadecanoyl-sn-glycerol 3-phosphate (13-methyl-tetradecanoyl, iso-C15) + fa3coa,Iso-C15:0 CoA Isopentadecanoyl-CoA -> CoA + H+ + 1,2-diisopentadecanoyl-sn-glycerol 3-phosphate (13-methyl-tetradecanoyl, iso-C15)  (cytosol)
   Genes: g.29873.CDS.3576

88. isopentadecanoyl-phosphatidate cytidylyltransferase (DASYNI15)
   CTP + H+ + 1,2-diisopentadecanoyl-sn-glycerol 3-phosphate (13-methyl-tetradecanoyl, iso-C15) -> CDP-1,2-diisopentadecanoylglycerol (13-methyl-tetradecanoyl, iso-C15) + Diphosphate  (cytosol)
   Genes: g.29873.CDS.2341

89. isopentadecanoyl-CDPdiacylglycerolsn-glycerol-3-phosphate 3-phosphatidyltransferase (PGSAI15)
   CDP-1,2-diisopentadecanoylglycerol (13-methyl-tetradecanoyl, iso-C15) + Glycerol 3-phosphate -> CMP + H+ + Phosphatidylglycerophosphate (13-methyltetradecanoyl, iso-C15)  (cytosol)
   Genes: g.29873.CDS.636

90. isohexadecanoyl-glycerol-3-phosphate O-acyltransferase (G3PATI16)
   Glycerol 3-phosphate + H+ + fa6coa,Iso-C16:0 CoA Isohexadecanoyl-CoA -> 1-isohexadecanoyl-sn-glycerol 3-phosphate (14-methyl-pentadecanoyl, iso-C16) + CoA  (cytosol)
   Genes: g.29873.CDS.4138 and g.29873.CDS.902

91. isohexadecanoyl-1-acylglycerol-3-phosphate O-acyltransferase (ACOAAGPATI16)
   1-isohexadecanoyl-sn-glycerol 3-phosphate (14-methyl-pentadecanoyl, iso-C16) + fa6coa,Iso-C16:0 CoA Isohexadecanoyl-CoA -> CoA + H+ + 1,2-diisohexadecanoyl-sn-glycerol 3-phosphate (14-methyl-pentadecanoyl, iso-C16)  (cytosol)
   Genes: g.29873.CDS.3576

92. isohexadecanoyl-phosphatidate cytidylyltransferase (DASYNI16)
   CTP + H+ + 1,2-diisohexadecanoyl-sn-glycerol 3-phosphate (14-methyl-pentadecanoyl, iso-C16) -> CDP-1,2-diisohexadecanoylglycerol (14-methyl-pentadecanoyl, iso-C16) + Diphosphate  (cytosol)
   Genes: g.29873.CDS.2341

93. isohexadecanoyl-CDPdiacylglycerolsn-glycerol-3-phosphate 3-phosphatidyltransferase (PGSAI16)
   CDP-1,2-diisohexadecanoylglycerol (14-methyl-pentadecanoyl, iso-C16) + Glycerol 3-phosphate -> CMP + H+ + Phosphatidylglycerophosphate (14-methylpentadecanoyl, iso-C16)  (cytosol)
   Genes: g.29873.CDS.636

94. isoheptadecanoyl-glycerol-3-phosphate O-acyltransferase (G3PATI17)
   Glycerol 3-phosphate + fa11coa, Iso-C17:0 CoA Isoheptadecanoyl-CoA -> 1-isoheptadecanoyl-sn-glycerol 3-phosphate (15-methyl-hexadecanoyl, iso-C17) + CoA  (cytosol)
   Genes: g.29873.CDS.4138 and g.29873.CDS.902

95. isoheptadecanoyl-1-acylglycerol-3-phosphate O-acyltransferase (ACOAAGPATI17)
   1-isoheptadecanoyl-sn-glycerol 3-phosphate (15-methyl-hexadecanoyl, iso-C17) + fa11coa, Iso-C17:0 CoA Isoheptadecanoyl-CoA -> CoA + 1,2-diisoheptadecanoyl-sn-glycerol 3-phosphate (15-methyl-hexadecanoyl, iso-C17)  (cytosol)
   Genes: g.29873.CDS.3576

96. isoheptadecanoyl-phosphatidate cytidylyltransferase (DASYNI17)
   CTP + H+ + 1,2-diisoheptadecanoyl-sn-glycerol 3-phosphate (15-methyl-hexadecanoyl, iso-C17) -> CDP-1,2-diisoheptadecanoylglycerol (15-methyl-hexadecanoyl, iso-C17) + Diphosphate  (cytosol)
   Genes: g.29873.CDS.2341

97. isoheptadecanoyl-CDPdiacylglycerolsn-glycerol-3-phosphate 3-phosphatidyltransferase (PGSAI17)
   CDP-1,2-diisoheptadecanoylglycerol (15-methyl-hexadecanoyl, iso-C17) + Glycerol 3-phosphate -> CMP + H+ + Phosphatidylglycerophosphate (15-methyl-hexadecanoyl, iso-C17)  (cytosol)
   Genes: g.29873.CDS.636

98. isoheptadecanoyl-Phosphatidylglycerophosphate phosphohydrolase (PGPPI17)
   H2O + Phosphatidylglycerophosphate (15-methyl-hexadecanoyl, iso-C17) -> Phosphatidylglycerol (15-methyl-hexadecanoyl, iso-C17) + phosphate  (cytosol)
   Genes: unknown gene

99. isoheptadecanoyl-CDPdiacylglycerol-serine O-phosphatidyltransferase (PSSAI17)
   CDP-1,2-diisoheptadecanoylglycerol (15-methyl-hexadecanoyl, iso-C17) + L-serine -> CMP + H+ + Phosphatidylserine (15-methyl-hexadecanoyl, iso-C17)  (cytosol)
   Genes: unknown gene

100. isoheptadecanoyl-phosphatidylserine decarboxylase (PSDI17)
   H+ + Phosphatidylserine (15-methyl-hexadecanoyl, iso-C17) -> CO2 + Phosphatidylethanolamine (15-methyl-hexadecanoyl, iso-C17)  (cytosol)
   Genes: unknown gene

101. isoheptadecanoyl-phosphatidic acid phosphatase (PAI17P)
   H2O + 1,2-diisoheptadecanoyl-sn-glycerol 3-phosphate (15-methyl-hexadecanoyl, iso-C17) -> 1,2-Diisoheptadecanoyl-sn-glycerol + phosphate  (cytosol)

102. isoheptadecanoyl-Diacylglycerol kinase (IHDGK)
   1,2-Diisoheptadecanoyl-sn-glycerol + ATP -> ADP + H+ + 1,2-diisoheptadecanoyl-sn-glycerol 3-phosphate (15-methyl-hexadecanoyl, iso-C17)  (cytosol)
   Genes: g.29873.CDS.3043

103. glycerol-3-phosphate cytidylyltransferase (G3PCT), EC 2.7.7.39
   CTP + Glycerol 3-phosphate + H+ -> CDPglycerol + Diphosphate  (cytosol)
   Genes: unknown gene

104. glycerol 3 phosphate oxidase (G3PO), EC 1.1.3.21
   Glycerol 3-phosphate + O2 -> Dihydroxyacetone phosphate + Hydrogen peroxide  (cytosol)
   Genes: g.29873.CDS.1517

105. Phosphatidylserine syntase (n-C18:0) (PSSA180), EC 2.7.8.8
   CDP-1,2-dioctadecanoylglycerol + L-serine -> CMP + H+ + phosphatidylserine (dioctadecanoyl, n-C18:0)  (cytosol)
   Genes: unknown gene

106. Phosphatidylserine decarboxylase (n-C18:0) (PSD180), EC 4.1.1.65
   H+ + phosphatidylserine (dioctadecanoyl, n-C18:0) -> CO2 + phosphatidylethanolamine (dioctadecanoyl, n-C18:0)  (cytosol)
   Genes: unknown gene

107. apolipoprotein N acyl transferase (APAT)
   Acetyl-CoA + H2O + 2,3,4,5-Tetrahydrodipicolinate <-> N Acetyl L 2 amino 6 oxopimelate + CoA  (cytosol)
   Genes: g.29873.CDS.1049

108. diacylglycerol kinase (n-C12:0) (DAGK120)
   1,2-Diacyl-sn-glycerol (didodecanoyl, n-C12:0) + ATP -> ADP + H+ + 1,2-didodecanoyl-sn-glycerol 3-phosphate  (cytosol)
   Genes: g.29873.CDS.3043

109. diacylglycerol kinase (n-C14:0) (DAGK140)
   1,2-Diacyl-sn-glycerol (ditetradecanoyl, n-C14:0) + ATP -> ADP + H+ + 1,2-ditetradecanoyl-sn-glycerol 3-phosphate  (cytosol)
   Genes: g.29873.CDS.3043

110. diacylglycerol kinase (n-C14:1) (DAGK141)
   1,2-Diacyl-sn-glycerol (ditetradec-7-enoyl, n-C14:1) + ATP -> ADP + H+ + 1,2-ditetradec-7-enoyl-sn-glycerol 3-phosphate  (cytosol)
   Genes: g.29873.CDS.3043

111. diacylglycerol kinase (n-C16:0) (DAGK160), EC 2.7.1.107
   1,2-Diacyl-sn-glycerol (dihexadecanoyl, n-C16:0) + ATP -> ADP + H+ + 1,2-dihexadecanoyl-sn-glycerol 3-phosphate  (cytosol)
   Genes: g.29873.CDS.3043

112. diacylglycerol kinase (n-C16:1) (DAGK161)
   1,2-Diacyl-sn-glycerol (dihexadec-9-enoyl, n-C16:1) + ATP -> ADP + H+ + 1,2-dihexadec-9-enoyl-sn-glycerol 3-phosphate  (cytosol)
   Genes: g.29873.CDS.3043

113. diacylglycerol kinase (n-C18:0) (DAGK180)
   1,2-Diacyl-sn-glycerol (dioctadecanoyl, n-C18:0) + ATP -> ADP + H+ + 1,2-dioctadecanoyl-sn-glycerol 3-phosphate  (cytosol)
   Genes: g.29873.CDS.3043

114. diacylglycerol kinase (n-C18:1) (DAGK181)
   1,2-Diacyl-sn-glycerol (dioctadec-11-enoyl, n-C18:1) + ATP -> ADP + H+ + 1,2-dioctadec-11-enoyl-sn-glycerol 3-phosphate  (cytosol)
   Genes: g.29873.CDS.3043

115. Glycerophosphodiester Phosphodiesterase (Glycerophosphocholine) (GPDDA1), EC 3.1.4.2, 3.1.4.46
   sn-Glycero-3-phosphocholine + H2O -> Choline + Glycerol 3-phosphate + H+  (cytosol)
   Genes: g.29873.CDS.2100 or g.29873.CDS.3129 or g.29873.CDS.3319 or g.29873.CDS.716

116. Choline Kinase (CHOLK), EC 2.7.1.32
   ATP + Choline -> ADP + choline phosphate(1-) + H+  (cytosol)
   Genes: g.29873.CDS.531

117. anteisopentadecanoyl-Diacylglycerol kinase (IAPDGK)
   1,2-Dianteisopentadecanoyl-sn-glycerol + ATP -> ADP + H+ + 1,2-dianteisopentadecanoyl-sn-glycerol 3-phosphate (12-methyl-tetradecanoyl, anteiso-C15)  (cytosol)
   Genes: g.29873.CDS.3043

118. isohexadecanoyl-Diacylglycerol kinase (IHXDGK)
   1,2-Diisohexadecanoyl-sn-glycerol + ATP -> ADP + H+ + 1,2-diisohexadecanoyl-sn-glycerol 3-phosphate (14-methyl-pentadecanoyl, iso-C16)  (cytosol)
   Genes: g.29873.CDS.3043

119. isopentadecanoyl-Diacylglycerol kinase (IPDGK)
   1,2-Diisopentadecanoyl-sn-glycerol + ATP -> ADP + H+ + 1,2-diisopentadecanoyl-sn-glycerol 3-phosphate (13-methyl-tetradecanoyl, iso-C15)  (cytosol)
   Genes: g.29873.CDS.3043

120. isotetradecanoyl-Diacylglycerol kinase (ITDGK)
   1,2-Diisotetradecanoyl-sn-glycerol + ATP -> ADP + H+ + 1,2-diisotetradecanoyl-sn-glycerol 3-phosphate (12-methyl-tridecanoyl, iso-C14)  (cytosol)
   Genes: g.29873.CDS.3043

121. Lysophospholipase L1 (2-acylglycerophosphoethanolamine, n-C12:0) (LPLIPAL1E120)
   1-Acyl-sn-glycero-3-phosphoethanolamine (n-C12:0) + H2O -> laurate + sn-Glycero-3-phosphoethanolamine + H+  (cytosol)
   Genes: g.29873.CDS.1010

122. Glycerophosphodiester phosphodiesterase (Glycerophosphoethanolamine) (GPDDA2), EC 3.1.4.2, 3.1.4.46
   sn-Glycero-3-phosphoethanolamine + H2O -> Ethanolamine + Glycerol 3-phosphate + H+  (cytosol)
   Genes: g.29873.CDS.3319 or g.29873.CDS.716 or g.29873.CDS.3129 or g.29873.CDS.2100

123. Lysophospholipase L1 (2-acylglycerophosphoethanolamine, n-C14:0) (LPLIPAL1E140)
   1-Acyl-sn-glycero-3-phosphoethanolamine (n-C14:0) + H2O -> sn-Glycero-3-phosphoethanolamine + H+ + tetradecanoate (n-C14:0)  (cytosol)
   Genes: g.29873.CDS.1010

124. Lysophospholipase L1 (2-acylglycerophosphoethanolamine, n-C14:1) (LPLIPAL1E141)
   1-Acyl-sn-glycero-3-phosphoethanolamine (n-C14:1) + H2O -> sn-Glycero-3-phosphoethanolamine + H+ + tetradecenoate (n-C14:1)  (cytosol)
   Genes: g.29873.CDS.1010

125. Lysophospholipase L1 (2-acylglycerophosphoethanolamine, n-C16:0) (LPLIPAL1E160)
   1-Acyl-sn-glycero-3-phosphoethanolamine (n-C16:0) + H2O -> sn-Glycero-3-phosphoethanolamine + H+ + Hexadecanoate (n-C16:0)  (cytosol)
   Genes: g.29873.CDS.1010

126. Lysophospholipase L1 (2-acylglycerophosphoethanolamine, n-C16:1) (LPLIPAL1E161)
   1-Acyl-sn-glycero-3-phosphoethanolamine (n-C16:1) + H2O -> sn-Glycero-3-phosphoethanolamine + H+ + Hexadecenoate (n-C16:1)  (cytosol)
   Genes: g.29873.CDS.1010

127. Lysophospholipase L1 (2-acylglycerophosphoethanolamine, n-C18:0) (LPLIPAL1E180)
   1-Acyl-sn-glycero-3-phosphoethanolamine (n-C18:0) + H2O -> sn-Glycero-3-phosphoethanolamine + H+ + octadecanoate (n-C18:0)  (cytosol)
   Genes: g.29873.CDS.1010

128. Lysophospholipase L1 (2-acylglycerophosphoethanolamine, n-C18:1) (LPLIPAL1E181)
   1-Acyl-sn-glycero-3-phosphoethanolamine (n-C18:1) + H2O -> sn-Glycero-3-phosphoethanolamine + H+ + octadecenoate (n-C18:1)  (cytosol)
   Genes: g.29873.CDS.1010

129. Lysophospholipase L1 (2-acylglycerophosphoglycerol, n-C12:0) (LPLIPAL1G120)
   1-Acyl-sn-glycero-3-phosphoglycerol (n-C12:0) + H2O -> laurate + Glycerophosphoglycerol + H+  (cytosol)
   Genes: g.29873.CDS.1010

130. Glycerophosphodiester phosphodiesterase (Glycerophosphoglycerol) (GPDDA4), EC 3.1.4.46
   Glycerophosphoglycerol + H2O -> Glycerol 3-phosphate + Glycerol + H+  (cytosol)
   Genes: g.29873.CDS.716 or g.29873.CDS.3319 or g.29873.CDS.2100 or g.29873.CDS.3129

131. Lysophospholipase L1 (2-acylglycerophosphoglycerol, n-C14:0) (LPLIPAL1G140)
   1-Acyl-sn-glycero-3-phosphoglycerol (n-C14:0) + H2O -> Glycerophosphoglycerol + H+ + tetradecanoate (n-C14:0)  (cytosol)
   Genes: g.29873.CDS.1010

132. Lysophospholipase L1 (2-acylglycerophosphoglycerol, n-C14:1) (LPLIPAL1G141)
   1-Acyl-sn-glycero-3-phosphoglycerol (n-C14:1) + H2O -> Glycerophosphoglycerol + H+ + tetradecenoate (n-C14:1)  (cytosol)
   Genes: g.29873.CDS.1010

133. Lysophospholipase L1 (2-acylglycerophosphoglycerol, n-C16:0) (LPLIPAL1G160)
   1-Acyl-sn-glycero-3-phosphoglycerol (n-C16:0) + H2O -> Glycerophosphoglycerol + H+ + Hexadecanoate (n-C16:0)  (cytosol)
   Genes: g.29873.CDS.1010

134. Lysophospholipase L1 (2-acylglycerophosphoglycerol, n-C16:1) (LPLIPAL1G161)
   1-Acyl-sn-glycero-3-phosphoglycerol (n-C16:1) + H2O -> Glycerophosphoglycerol + H+ + Hexadecenoate (n-C16:1)  (cytosol)
   Genes: g.29873.CDS.1010

135. Lysophospholipase L1 (2-acylglycerophosphoglycerol, n-C18:0) (LPLIPAL1G180)
   1-Acyl-sn-glycero-3-phosphoglycerol (n-C18:0) + H2O -> Glycerophosphoglycerol + H+ + octadecanoate (n-C18:0)  (cytosol)
   Genes: g.29873.CDS.1010

136. Lysophospholipase L1 (2-acylglycerophosphoglycerol, n-C18:1) (LPLIPAL1G181)
   1-Acyl-sn-glycero-3-phosphoglycerol (n-C18:1) + H2O -> Glycerophosphoglycerol + H+ + octadecenoate (n-C18:1)  (cytosol)
   Genes: g.29873.CDS.1010

137. Lysophospholipase L2 (2-acylglycerophosphotidate, n-C12:0) (LPLIPAL2A120), EC 3.1.1.5
   2-dodecanoyl-sn-glycerol 3-phosphate + H2O -> laurate + Glycerol 3-phosphate + 2 H+  (cytosol)
   Genes: g.29873.CDS.1010

138. Lysophospholipase L2 (2-acylglycerophosphotidate, n-C14:0) (LPLIPAL2A140), EC 3.1.1.5
   2-tetradecanoyl-sn-glycerol 3-phosphate + H2O -> Glycerol 3-phosphate + 2 H+ + tetradecanoate (n-C14:0)  (cytosol)
   Genes: g.29873.CDS.1010

139. Lysophospholipase L2 (2-acylglycerophosphotidate, n-C14:1) (LPLIPAL2A141), EC 3.1.1.5
   2-tetradec-7-enoyl-sn-glycerol 3-phosphate + H2O -> Glycerol 3-phosphate + 2 H+ + tetradecenoate (n-C14:1)  (cytosol)
   Genes: g.29873.CDS.1010

140. Lysophospholipase L2 (2-acylglycerophosphotidate, n-C16:0) (LPLIPAL2A160), EC 3.1.1.5
   2-hexadecanoyl-sn-glycerol 3-phosphate + H2O -> Glycerol 3-phosphate + 2 H+ + Hexadecanoate (n-C16:0)  (cytosol)
   Genes: g.29873.CDS.1010

141. Lysophospholipase L2 (2-acylglycerophosphotidate, n-C16:1) (LPLIPAL2A161)
   2-hexadec-9-enoyl-sn-glycerol 3-phosphate + H2O -> Glycerol 3-phosphate + 2 H+ + Hexadecenoate (n-C16:1)  (cytosol)
   Genes: g.29873.CDS.1010

142. Lysophospholipase L2 (2-acylglycerophosphotidate, n-C18:0) (LPLIPAL2A180), EC 3.1.1.5
   2-octadecanoyl-sn-glycerol 3-phosphate + H2O -> Glycerol 3-phosphate + 2 H+ + octadecanoate (n-C18:0)  (cytosol)
   Genes: g.29873.CDS.1010

143. Lysophospholipase L2 (2-acylglycerophosphotidate, n-C18:1) (LPLIPAL2A181)
   2-octadec-11-enoyl-sn-glycerol 3-phosphate + H2O -> Glycerol 3-phosphate + 2 H+ + octadecenoate (n-C18:1)  (cytosol)
   Genes: g.29873.CDS.1010

144. Lysophospholipase L2 (2-acylglycerophosphoethanolamine, n-C12:0) (LPLIPAL2E120)
   2-Acyl-sn-glycero-3-phosphoethanolamine (n-C12:0) + H2O -> laurate + sn-Glycero-3-phosphoethanolamine + H+  (cytosol)
   Genes: g.29873.CDS.1010

145. Lysophospholipase L2 (2-acylglycerophosphoethanolamine, n-C14:0) (LPLIPAL2E140)
   2-Acyl-sn-glycero-3-phosphoethanolamine (n-C14:0) + H2O -> sn-Glycero-3-phosphoethanolamine + H+ + tetradecanoate (n-C14:0)  (cytosol)
   Genes: g.29873.CDS.1010

146. Lysophospholipase L2 (2-acylglycerophosphoethanolamine, n-C14:1) (LPLIPAL2E141)
   2-Acyl-sn-glycero-3-phosphoethanolamine (n-C14:1) + H2O -> sn-Glycero-3-phosphoethanolamine + H+ + tetradecenoate (n-C14:1)  (cytosol)
   Genes: g.29873.CDS.1010

147. Lysophospholipase L2 (2-acylglycerophosphoethanolamine, n-C16:0) (LPLIPAL2E160), EC 3.1.1.5
   2-Acyl-sn-glycero-3-phosphoethanolamine (n-C16:0) + H2O -> sn-Glycero-3-phosphoethanolamine + H+ + Hexadecanoate (n-C16:0)  (cytosol)
   Genes: g.29873.CDS.1010

148. Lysophospholipase L2 (2-acylglycerophosphoethanolamine, n-C16:1) (LPLIPAL2E161)
   2-Acyl-sn-glycero-3-phosphoethanolamine (n-C16:1) + H2O -> sn-Glycero-3-phosphoethanolamine + H+ + Hexadecenoate (n-C16:1)  (cytosol)
   Genes: g.29873.CDS.1010

149. Lysophospholipase L2 (2-acylglycerophosphoethanolamine, n-C18:0) (LPLIPAL2E180), EC 3.1.1.5
   2-Acyl-sn-glycero-3-phosphoethanolamine (n-C18:0) + H2O -> sn-Glycero-3-phosphoethanolamine + H+ + octadecanoate (n-C18:0)  (cytosol)
   Genes: g.29873.CDS.1010

150. Lysophospholipase L2 (2-acylglycerophosphoethanolamine, n-C18:1) (LPLIPAL2E181)
   2-Acyl-sn-glycero-3-phosphoethanolamine (n-C18:1) + H2O -> sn-Glycero-3-phosphoethanolamine + H+ + octadecenoate (n-C18:1)  (cytosol)
   Genes: g.29873.CDS.1010

151. Lysophospholipase L2 (2-acylglycerophosphoglycerol, n-C12:0) (LPLIPAL2G120)
   2-Acyl-sn-glycero-3-phosphoglycerol (n-C12:0) + H2O -> laurate + Glycerophosphoglycerol + H+  (cytosol)
   Genes: g.29873.CDS.1010

152. Lysophospholipase L2 (2-acylglycerophosphoglycerol, n-C14:0) (LPLIPAL2G140)
   2-Acyl-sn-glycero-3-phosphoglycerol (n-C14:0) + H2O -> Glycerophosphoglycerol + H+ + tetradecanoate (n-C14:0)  (cytosol)
   Genes: g.29873.CDS.1010

153. Lysophospholipase L2 (2-acylglycerophosphoglycerol, n-C14:1) (LPLIPAL2G141)
   2-Acyl-sn-glycero-3-phosphoglycerol (n-C14:1) + H2O -> Glycerophosphoglycerol + H+ + tetradecenoate (n-C14:1)  (cytosol)
   Genes: g.29873.CDS.1010

154. Lysophospholipase L2 (2-acylglycerophosphoglycerol, n-C16:0) (LPLIPAL2G160)
   2-Acyl-sn-glycero-3-phosphoglycerol (n-C16:0) + H2O -> Glycerophosphoglycerol + H+ + Hexadecanoate (n-C16:0)  (cytosol)
   Genes: g.29873.CDS.1010

155. Lysophospholipase L2 (2-acylglycerophosphoglycerol, n-C16:1) (LPLIPAL2G161)
   2-Acyl-sn-glycero-3-phosphoglycerol (n-C16:1) + H2O -> Glycerophosphoglycerol + H+ + Hexadecenoate (n-C16:1)  (cytosol)
   Genes: g.29873.CDS.1010

156. Lysophospholipase L2 (2-acylglycerophosphoglycerol, n-C18:0) (LPLIPAL2G180)
   2-Acyl-sn-glycero-3-phosphoglycerol (n-C18:0) + H2O -> Glycerophosphoglycerol + H+ + octadecanoate (n-C18:0)  (cytosol)
   Genes: g.29873.CDS.1010

157. Lysophospholipase L2 (2-acylglycerophosphoglycerol, n-C18:1) (LPLIPAL2G181)
   2-Acyl-sn-glycero-3-phosphoglycerol (n-C18:1) + H2O -> Glycerophosphoglycerol + H+ + octadecenoate (n-C18:1)  (cytosol)
   Genes: g.29873.CDS.1010

158. Phosphoethanolamine Cytidyltransferase (PETHCT), EC 2.7.7.14
   CTP + O-phosphonatoethanaminium(1-) + H+ -> CDP-ethanolamine(1-) + Diphosphate  (cytosol)
   Genes: g.29873.CDS.2508